Ether lipid metabolism in Homo sapiens
Subsystem of blankName (saracardoso/Metabolic_Models), a genome-scale metabolic model of Homo sapiens. It holds 8 reactions and 40 genes.

1. MAR07598, EC 3.1.3.4
   2-acyl-1-alkyl-sn-glycero-3-phosphate + H2O -> 1-alkyl-2-acylglycerol + Pi  (cytosol)
   Genes: PLPP1 or LPIN2 or PLPPR2 or PLPPR4 or PLPPR3 or LPIN3 or LPIN1 or PLPP2 or PLPP5 or PLPP3 or PLPP4

2. MAR07600, EC 2.7.8.2
   1-alkyl-2-acylglycerol + CDP-choline -> 1-radyl-2-acyl-sn-glycero-3-phosphocholine + CMP + H+  (cytosol)
   Genes: CHPT1 or CEPT1

3. MAR07615, EC 3.1.1.4
   1-radyl-2-acyl-sn-glycero-3-phosphocholine + H2O -> 1-organyl-2-lyso-sn-glycero-3-phosphocholine + H+ + fatty acid pool  (cytosol)
   Genes: PLA2G10 or PLA2G3 or PLA2G4C or PLA2G4A or PLA2G2D or PLA2G12A or PLA2G5 or PLA2G12B or PLA2G2F or PLA2G4D or PLB1 or PLA2G4F or JMJD7-PLA2G4B or PLA2G1B or PLAAT3 or PLA2G6 or PLA2G2C or PLA2G4E or PLA2G2A or PLA2G2E or PLA2G4B

4. MAR07614, EC 2.3.1.23
   1-organyl-2-lyso-sn-glycero-3-phosphocholine + acyl-CoA pool -> 1-radyl-2-acyl-sn-glycero-3-phosphocholine + CoA  (cytosol)
   Genes: LPCAT2 or LPCAT3 or LPCAT1 or LPCAT4 Closed in the default model.

5. MAR07610, EC 2.7.8.2
   1-alkyl-2-acetyl-sn-glycerol + CDP-choline <-> 2-acetyl-1-alkyl-sn-glycero-3-phosphocholine + CMP + H+  (cytosol)
   Genes: CHPT1 or CEPT1

6. fatty acyl-CoA reduction (MAR10061)
   2 H+ + 2 NADPH + acyl-CoA pool -> CoA + 2 NADP+ + Hydroxy Alkyl Chain  (peroxisome)
   Genes: FAR2 or FAR1

7. MAR07602, EC 2.3.1.23
   1-(1-alkenyl)-sn-glycero-3-phosphoethanolamine + acyl-CoA pool -> CoA + O-1-alk-1-enyl-2-acyl-sn-glycero-3-phosphoethanolamine  (cytosol)
   Genes: LPCAT2 or LPCAT3 or LPCAT1 or LPCAT4 Closed in the default model.

8. MAR07603, EC 3.1.1.4
   H2O + O-1-alk-1-enyl-2-acyl-sn-glycero-3-phosphoethanolamine -> 1-(1-alkenyl)-sn-glycero-3-phosphoethanolamine + H+ + fatty acid pool  (cytosol)
   Genes: PLA2G10 or PLA2G3 or PLA2G4C or PLA2G4A or PLA2G2D or PLA2G12A or PLA2G5 or PLA2G12B or PLA2G2F or PLA2G4D or PLB1 or PLA2G4F or JMJD7-PLA2G4B or PLA2G1B or PLAAT3 or PLA2G6 or PLA2G2C or PLA2G4E or PLA2G2A or PLA2G2E or PLA2G4B Closed in the default model.